Path2Models BMID000000142759: Novobiocin biosynthesis
Organism: Sarcophilus harrisii
1 reaction and 6 genes.
The model assigns no subsystems; reactions are grouped by the KEGG pathway of their KEGG reaction, so a group may be only a fragment of its pathway. Arrows are two-way because the pipeline did not curate directions.

- 2-oxoglutarate + L-tyrosine zwitterion <=> 3-(4-hydroxyphenyl)pyruvate + L-glutamate in the intracellular. L-tyrosine:2-oxoglutarate aminotransferase (EC 2.6.1.1, 2.6.1.5, 2.6.1.57, 2.6.1.9), encoded by TAT or GOT2 or GOT1 or LOC100917854 or LOC100923259 or LOC100932442. KEGG R00734.